One subsystem of Path2Models BMID000000142057, a genome-scale metabolic model of Propionibacterium acnes 6609: 9 reactions and 6 genes.
The model assigns no subsystems; reactions are grouped by the KEGG pathway of their KEGG reaction, so a group may be only a fragment of its pathway. Arrows are two-way because the pipeline did not curate directions.

1. (S)-3-Hydroxybutanoyl-CoA hydro-lyase, EC 4.2.1.-, 4.2.1.116, 4.2.1.17, 4.2.1.55
   H2O + crotonoyl-CoA(4-) <=> (S)-3-hydroxybutanoyl-CoA(4-)  (intracellular)
   Genes: TIB1ST10_09690

2. R02670, EC 1.11.1.21, 1.11.1.6
   2 H(+) + 2 hydrogen peroxide + 2 superoxide + Cinnavalininate <=> 2 3-hydroxyanthranilate + 4 dioxygen  (intracellular)
   Genes: TIB1ST10_00500

3. 5-Hydroxykynurenamine:oxygen oxidoreductase(deaminating)(flavin-containing), EC 1.4.3.4
   H2O + 5-hydroxykynurenamine + dioxygen <=> NH4(+) + H2O + hydrogen peroxide + quinoline-4,6-diol  (intracellular)
   Genes: TIB1ST10_01305

4. L-tryptophan indole-lyase (deaminating; pyruvate-forming), EC 4.1.99.1
   H2O + L-tryptophan zwitterion <=> NH4(+) + pyruvate + indole  (intracellular)
   Genes: TIB1ST10_05480

5. 3-Hydroxykynurenamine:oxygen oxidoreductase(deaminating)(flavin-containing), EC 1.4.3.4
   dioxygen + 3-Hydroxykynurenamine <=> NH4(+) + hydrogen peroxide + quinoline-4,8-diol  (intracellular)
   Genes: TIB1ST10_01305

6. 5-Hydroxytryptamine:oxygen oxidoreductase(deaminating)(flavin-containing), EC 1.4.3.21, 1.4.3.22, 1.4.3.4
   H(+) + H2O + serotonin + dioxygen <=> H(+) + (5-hydroxyindol-3-yl)acetaldehyde + NH4(+) + hydrogen peroxide  (intracellular)
   Genes: TIB1ST10_01305

7. Tryptamine:oxygen oxidoreductase(deaminating), EC 1.4.3.21, 1.4.3.22, 1.4.3.4
   H(+) + H2O + dioxygen + tryptaminium <=> H(+) + NH4(+) + hydrogen peroxide + indole-3-acetaldehyde  (intracellular)
   Genes: TIB1ST10_01305

8. Indole-3-acetamide amidohydrolase, EC 3.5.1.4
   H2O + indole-3-acetamide <=> NH4(+) + indole-3-acetate  (intracellular)
   Genes: TIB1ST10_10440

9. 2-oxoadipate dehydrogenase complex, EC 1.2.1.52, 1.2.4.2, 1.8.1.4, 2.3.1.61
   CoA + 2-oxoadipate(2-) + NAD(+) <=> NADH(2-) + CO(2) + glutaryl-CoA(5-)  (intracellular)
   Genes: TIB1ST10_06460

Subsystem: Tryptophan metabolism